Cysteine and methionine metabolism - Bordetella parapertussis Bpp5
KEGG pathway bpar00270
Organism: Bordetella parapertussis Bpp5 (Prokaryotes > Bacteria > Betaproteobacteria > Bordetella)
Derived from the reference map by orthology, which does not show that the pathway is active here.
Only part of this genome's gene assignments is listed here.
Class: Metabolism > Amino acid metabolism

Methionine biosynthesis, aspartate => homoserine => methionine (module M00017, partly present)
1) L-Aspartate => 4-Phospho-L-aspartate. ATP + L-Aspartate <=> ADP + 4-Phospho-L-aspartate (R00480, EC 2.7.2.4). Catalysed by aspartate kinase: ask (BN117_1442).
2) 4-Phospho-L-aspartate => L-Aspartate 4-semialdehyde. L-Aspartate 4-semialdehyde + Orthophosphate + NADP+ <=> 4-Phospho-L-aspartate + NADPH + H+ (R02291, EC 1.2.1.11). Catalysed by aspartate-semialdehyde dehydrogenase: asd (BN117_2013).
3) L-Aspartate 4-semialdehyde <=> L-Homoserine. L-Homoserine + NAD+ <=> L-Aspartate 4-semialdehyde + NADH + H+ (R01773, EC 1.1.1.3). Catalysed by homoserine dehydrogenase: BN117_1804. Alternatively: L-Homoserine + NADP+ <=> L-Aspartate 4-semialdehyde + NADPH + H+ (R01775, EC 1.1.1.3). Catalysed by homoserine dehydrogenase: BN117_1804.
4) L-Homoserine <=> O-Succinyl-L-homoserine. Succinyl-CoA + L-Homoserine <=> CoA + O-Succinyl-L-homoserine (R01777, EC 2.3.1.46). Catalysed by homoserine O-acetyltransferase/O-succinyltransferase: metX (BN117_4155).
5) O-Succinyl-L-homoserine => L-Cystathionine. Reaction R03260.
6) From the product of step 3: L-Homoserine => O-Phospho-L-homoserine. Reaction R01771.
7) O-Phospho-L-homoserine => L-Cystathionine. Reaction R13363.
8) L-Cystathionine => L-Homocysteine. L-Cystathionine + H2O <=> L-Homocysteine + Ammonia + Pyruvate (R01286, EC 4.4.1.13). Catalysed by cysteine-S-conjugate beta-lyase: metC (BN117_1304), metC (BN117_3378), metC (BN117_4488).
9) L-Homocysteine => L-Methionine. 5-Methyltetrahydrofolate + L-Homocysteine <=> Tetrahydrofolate + L-Methionine (R00946, EC 2.1.1.13). Catalysed by 5-methyltetrahydrofolate--homocysteine methyltransferase: metH (BN117_4057). Alternatively: 5-Methyltetrahydropteroyltri-L-glutamate + L-Homocysteine <=> Tetrahydropteroyltri-L-glutamate + L-Methionine (R04405, EC 2.1.1.14). Catalysed by 5-methyltetrahydropteroyltriglutamate--homocysteine methyltransferase: metE (BN117_1958).

Methionine degradation (module M00035, partly present)
1) L-Methionine => S-Adenosyl-L-methionine. Orthophosphate + Diphosphate + S-Adenosyl-L-methionine <=> ATP + L-Methionine + H2O (R00177, EC 2.5.1.6). Catalysed by S-adenosylmethionine synthetase: metK (BN117_0191).
2) S-Adenosyl-L-methionine => S-Adenosyl-L-homocysteine. Reaction R04858.
3) S-Adenosyl-L-homocysteine => L-Homocysteine. S-Adenosyl-L-homocysteine + H2O <=> Adenosine + L-Homocysteine (R00192, EC 3.13.2.1). Catalysed by adenosylhomocysteinase: acyH (BN117_0194).
4) L-Serine + L-Homocysteine => L-Cystathionine. Reaction R01290.

Further reactions
* 5'-Methylthioadenosine => 5-Methylthio-D-ribose. 5'-Methylthioadenosine + H2O <=> Adenine + 5-Methylthio-D-ribose (R01401, EC 3.2.2.9). Catalysed by adenosylhomocysteine nucleosidase: BN117_0207.
* 5'-Methylthioadenosine => S-Methyl-5-thio-D-ribose 1-phosphate. 5'-Methylthioadenosine + Orthophosphate <=> Adenine + S-Methyl-5-thio-D-ribose 1-phosphate (R01402, EC 2.4.2.28). Catalysed by purine-nucleoside/S-methyl-5'-thioadenosine phosphorylase / adenosine deaminase: BN117_3161.
* 4-Methylthio-2-oxobutanoic acid => L-Methionine. 4-Methylthio-2-oxobutanoic acid + L-Glutamate <=> L-Methionine + 2-Oxoglutarate (R07396, EC 2.6.1.57). Catalysed by aromatic-amino-acid transaminase: tyrB (BN117_2150), tyrB (BN117_3694).
* S-Adenosyl-L-homocysteine => S-Ribosyl-L-homocysteine. S-Adenosyl-L-homocysteine + H2O <=> S-Ribosyl-L-homocysteine + Adenine (R00194, EC 3.2.2.9). Catalysed by adenosylhomocysteine nucleosidase: BN117_0207.
* L-Serine <=> O-Acetyl-L-serine. L-Serine + Acetyl-CoA <=> O-Acetyl-L-serine + CoA (R00586, EC 2.3.1.30). Catalysed by serine O-acetyltransferase: srpH (BN117_1505).
* Methanethiol => L-Methionine. O-Acetyl-L-homoserine + Methanethiol <=> L-Methionine + Acetate (R00651, EC 2.5.1.49). Catalysed by O-acetylhomoserine (thiol)-lyase: BN117_1857, metY (BN117_3734).
* L-Homoserine => O-Acetyl-L-homoserine. Acetyl-CoA + L-Homoserine <=> CoA + O-Acetyl-L-homoserine (R01776, EC 2.3.1.31). Catalysed by homoserine O-acetyltransferase/O-succinyltransferase: metX.
* O-Acetyl-L-homoserine => L-Homocysteine. O-Acetyl-L-homoserine + Hydrogen sulfide <=> L-Homocysteine + Acetate (R01287, EC 2.5.1.49). Catalysed by O-acetylhomoserine (thiol)-lyase: BN117_1857, metY.
* O-Acetyl-L-homoserine => L-Homocysteine. O-Acetyl-L-homoserine + Thiosulfate + Thioredoxin + H+ <=> L-Homocysteine + Sulfite + Thioredoxin disulfide + Acetate (R02026). Catalysed by O-acetylhomoserine (thiol)-lyase: BN117_1857, metY.
* 2-Oxobutanoate <=> (S)-2-Aminobutanoate. (S)-2-Aminobutanoate + 2-Oxoglutarate <=> 2-Oxobutanoate + L-Glutamate (R10991, EC 2.6.1.42). Catalysed by branched-chain amino acid aminotransferase: ilvE (BN117_1114), BN117_3305.
* (S)-2-Aminobutanoate => gamma-L-Glutamyl-L-2-aminobutyrate. ATP + L-Glutamate + (S)-2-Aminobutanoate <=> ADP + Orthophosphate + gamma-L-Glutamyl-L-2-aminobutyrate (R10993, EC 6.3.2.2). Catalysed by glutamate---cysteine ligase: gshA (BN117_4161).
* L-Cysteine <=> Pyruvate. L-Cysteine + H2O <=> Hydrogen sulfide + Pyruvate + Ammonia (R00782, EC 4.4.1.13). Catalysed by cysteine-S-conjugate beta-lyase: metC.
* 3-Sulfino-L-alanine => 3-Sulfinylpyruvate. 3-Sulfino-L-alanine + 2-Oxoglutarate <=> 3-Sulfinylpyruvate + L-Glutamate (R02619, EC 2.6.1.1). Catalysed by aspartate aminotransferase: aatB (BN117_0645), aatA (BN117_3058), BN117_3133, aatB (BN117_3743).
* Mercaptopyruvate => 3-Mercaptolactate. 3-Mercaptolactate + NAD+ <=> Mercaptopyruvate + NADH + H+ (R03104, EC 1.1.1.27). Catalysed by L-lactate dehydrogenase: ldh (BN117_4125).
* Mercaptopyruvate => Pyruvate. Mercaptopyruvate + Thioredoxin <=> Hydrogen sulfide + Pyruvate + Thioredoxin disulfide (R03105, EC 2.8.1.2). Catalysed by thiosulfate/3-mercaptopyruvate sulfurtransferase: BN117_1774.
* L-Cysteine <=> Mercaptopyruvate. L-Cysteine + 2-Oxoglutarate <=> Mercaptopyruvate + Glutamate (R00896, EC 2.6.1.1). Catalysed by aspartate aminotransferase: aatB, aatA, BN117_3133.
* L-Cysteate <=> 3-Sulfopyruvate. L-Cysteate + 2-Oxoglutarate <=> 3-Sulfopyruvate + L-Glutamate (R02433, EC 2.6.1.1). Catalysed by aspartate aminotransferase: aatB, aatA, BN117_3133.
* L-Cysteate => HSO3- + Pyruvate. L-Cysteate + H2O <=> Pyruvate + HSO3- + Ammonia (R07634, EC 4.4.1.25). Catalysed by L-cysteate sulfo-lyase: BN117_4146.
* L-Cystine => Thiocysteine. L-Cystine + H2O <=> Pyruvate + Ammonia + Thiocysteine (R02408, EC 4.4.1.13). Catalysed by cysteine-S-conjugate beta-lyase: metC.
* L-Serine => Dehydroalanine. L-Serine <=> Dehydroalanine + H2O (R00590, EC 4.3.1.17). Catalysed by L-serine dehydratase: sdaA (BN117_2988).
* O-Phospho-L-serine <=> 3-Phosphonooxypyruvate. O-Phospho-L-serine + 2-Oxoglutarate <=> 3-Phosphonooxypyruvate + L-Glutamate (R04173, EC 2.6.1.52). Catalysed by phosphoserine aminotransferase: serC (BN117_1653).
* 3-Phosphonooxypyruvate <=> 3-Phospho-D-glycerate. 3-Phospho-D-glycerate + NAD+ <=> 3-Phosphonooxypyruvate + NADH + H+ (R01513, EC 1.1.1.95). Catalysed by D-3-phosphoglycerate dehydrogenase / 2-oxoglutarate reductase: BN117_1286, serA (BN117_4075).
* O-Acetyl-L-serine => S-Sulfo-L-cysteine. O-Acetyl-L-serine + Thiosulfate <=> S-Sulfo-L-cysteine + Acetate (R03132, EC 2.5.1.144). Catalysed by S-sulfo-L-cysteine synthase (O-acetyl-L-serine-dependent): cysM (BN117_1665).
* L-Methionine S-oxide => L-Methionine. L-Methionine + Thioredoxin disulfide + H2O <=> L-Methionine S-oxide + Thioredoxin (R02025, EC 1.8.4.14). Catalysed by L-methionine (R)-S-oxide reductase: BN117_0101.
* (2R)-3-Sulfolactate <=> 3-Sulfopyruvate. (2R)-3-Sulfolactate + NAD+ <=> 3-Sulfopyruvate + NADH + H+ (R07136, EC 1.1.1.37). Catalysed by malate dehydrogenase: mdH (BN117_3196).
* (2R)-3-Sulfolactate <=> 3-Sulfopyruvate. (2R)-3-Sulfolactate + NADP+ <=> 3-Sulfopyruvate + NADPH + H+ (R07137, EC 1.1.1.338). Catalysed by (2R)-3-sulfolactate dehydrogenase (NADP+): BN117_4156.
* D-Cysteate + H2O <=> Pyruvate + HSO3- + Ammonia (R13759). Catalysed by L-cysteate sulfo-lyase: BN117_4146.
